One subsystem of microbacterium_CSC_031_model annotated_curated (pnnl-predictive-phenomics/concerto), a genome-scale metabolic model of an organism or community that the file does not name: 4 reactions.
The model file names no subsystems; reactions are grouped by the subsystem or pathway that their identifiers have in BiGG, VMH, KEGG or MetaCyc, so a group may be only a fragment of its pathway.

1. R_A6PAG2
   ATP [C_c] + Beta D-Galactose [C_c] => ADP [C_c] + D-Galactose 6-phosphate [C_c] + H+ [cytosol]

2. D Fructose 1 phosphate D glyceraldehyde 3 phosphate lyase, EC 4.1.2.13
   D-Fructose 1-phosphate <=> Dihydroxyacetone phosphate + D-Glyceraldehyde  (C_c)

3. Mannose 1 phosphate guanylyltransferase, EC 2.7.7.13
   GTP [C_c] + H+ [cytosol] + D-Mannose 1-phosphate [C_c] => GDP-D-mannose [C_c] + Diphosphate [C_c]

4. D sorbitol dehydrogenase  D fructose producing, EC 1.1.1.14, 1.1.1.15
   Nicotinamide adenine dinucleotide [C_c] + D-Sorbitol [C_c] => D-Fructose [C_c] + H+ [cytosol] + Nicotinamide adenine dinucleotide - reduced [C_c]

Subsystem: Fructose and mannose metabolism